AGORA2 Klebsiella pneumoniae 646 1568: Folate metabolism
Organism: Klebsiella pneumoniae 646 1568
29 reactions and 41 genes.
Reactions are grouped by the subsystem they have in other AGORA2 strains.

1. 4-amino-4-deoxychorismate synthase (ADCS), EC 2.6.1.85
   chorismate + L-glutamine -> 4-amino-4-deoxychorismate + L-glutamate  (cytoplasm)
   Genes: 1304924.3.2782_22.peg or 1304924.3.885_21.peg

2. 4-aminobenzoate synthase (ADCL), EC 4.1.3.38
   4-amino-4-deoxychorismate -> 4-Aminobenzoate + H+ + Pyruvate  (cytoplasm)
   Genes: 1304924.3.4398.peg

3. dihydropteroate synthase (DHPS), EC 2.5.1.15
   2-Amino-4-hydroxy-6-hydroxymethyl-7,8-dihydropteridine + 4-Aminobenzoate -> Dihydropteroate + H2O  (cytoplasm)
   Genes: J054_RS06345 or WP_002918371.1 or WP_002898157.1

4. dihydrofolate synthase (DHFS), EC 6.3.2.12
   ATP + Dihydropteroate + L-glutamate -> ADP + 7,8-Dihydrofolate + H+ + phosphate  (cytoplasm)
   Genes: 1304924.3.5054_11_19.peg

5. dihydrofolate reductase (DHFOR2), EC 1.5.1.3
   7,8-Dihydrofolate + NADP+ <-> Folate + NADPH  (cytoplasm)
   Genes: J054_RS15845 or WP_002888320.1 or J054_RS14350 or WP_002894255.1

6. Dihydrofolate Reductase (DHFR), EC 1.5.1.3
   7,8-Dihydrofolate + H+ + NADPH <-> NADP+ + 5,6,7,8-Tetrahydrofolate  (cytoplasm)
   Genes: 1304924.3.2352_12.peg

7. 5-Formyltetrahydrofolate:L-glutamate N-formiminotransferase (5MTHFGLUNFT)
   5-formyltetrahydrofolate(2-) + L-glutamate <-> H+ + N-Formyl-L-glutamate + 5,6,7,8-Tetrahydrofolate  (cytoplasm)
   Genes: J054_RS24780 or WP_002919147.1

8. TetrahydrofolateL-glutamate gamma-ligase (ADP-forming) (FPGS_tm), EC 6.3.2.17
   ATP + L-glutamate + 5,6,7,8-Tetrahydrofolate -> ADP + H+ + phosphate + Tetrahydrofolyl-[Glu](2)  (cytoplasm)
   Genes: 1304924.3.5054_11_19.peg

9. Glutamate formiminotransferase (EC 2.1.2.5) @ Glutamate formyltransferase (GLUFORT)
   5-Formiminotetrahydrofolate + L-glutamate <-> N-Formimidoyl-L-glutamate + H+ + 5,6,7,8-Tetrahydrofolate  (cytoplasm)
   Genes: WP_002919147.1 or J054_RS24780

10. Glycine Cleavage System (GLYCL), EC 2.1.2.10
   Glycine + NAD+ + 5,6,7,8-Tetrahydrofolate -> CO2 + 5,10-Methylenetetrahydrofolate + NADH + Ammonium  (cytoplasm)
   Genes: WP_002909092.1 or WP_004151782.1 or J054_RS16075 or WP_004152007.1

11. methylenetetrahydrofolate reductase NADPH2 (METFR), EC 1.5.1.20
   5-Methyltetrahydrofolate + NADP+ <-> 2 H+ + 5,10-Methylenetetrahydrofolate + NADPH  (cytoplasm)
   Genes: J054_RS25040 or WP_002882952.1

12. Methylenetetrahydrofolate Dehydrogenase (NADP) (MTHFD), EC 1.5.1.5
   5,10-Methylenetetrahydrofolate + NADP+ <-> 5,10-Methenyltetrahydrofolate + NADPH  (cytoplasm)
   Genes: J054_RS19665 and J054_RS19665

13. aminomethyltransferase (FOMETR)
   5-formyltetrahydrofolate(2-) + H+ <-> H2O + 5,10-Methenyltetrahydrofolate  (cytoplasm)
   Genes: WP_004152007.1 or J054_RS16075

14. Methenyltetrahydrofolate Cyclohydrolase (MTHFC), EC 3.5.4.9
   H2O + 5,10-Methenyltetrahydrofolate <-> 10-Formyltetrahydrofolate + H+  (cytoplasm)
   Genes: J054_RS19665 and J054_RS19665

15. Folylpolyglutamate Synthetase (10Fthf) (FPGS7), EC 6.3.2.17
   10-Formyltetrahydrofolate + ATP + 4 L-glutamate -> 10-formyltetrahydrofolate-[Glu](5) + ADP + 3 H2O + H+ + phosphate  (cytoplasm)
   Genes: J054_RS00880 and J054_RS00880

16. formyltetrahydrofolate deformylase (FTHFD), EC 3.5.1.10
   10-Formyltetrahydrofolate + H2O -> Formate + H+ + 5,6,7,8-Tetrahydrofolate  (cytoplasm)
   Genes: J054_RS18510 or WP_004151854.1

17. rxn03005 (THFHL)
   N2-Formyl-N1-(5-phospho-D-ribosyl)glycinamide + 2 H+ + 5,6,7,8-Tetrahydrofolate <-> N1-(5-Phospho-D-ribosyl)glycinamide + H2O + 5,10-Methenyltetrahydrofolate  (cytoplasm)
   Genes: WP_004152007.1 or J054_RS16075

18. dihydropteroate synthase (FOLD3), EC 2.5.1.15
   2-Amino-4-hydroxy-6-hydroxymethyl-7,8-dihydropteridine diphosphate + 4-Aminobenzoate -> Dihydropteroate + Diphosphate  (cytoplasm)
   Genes: 1304924.3.3950.peg

19. alkaline phosphatase (Dihydroneopterin) (AKP1), EC 3.1.3.1
   7,8-dihydroneopterin 3-triphosphate(4-) + 3 H2O -> Dihydroneopterin + 2 H+ + 3 phosphate  (cytoplasm)
   Genes: J054_RS18845 or WP_002904854.1 or WP_002904861.1 or WP_002902516.1 or WP_004232385.1

20. dihydroneopterin aldolase (DHNPA), EC 4.1.2.25
   Dihydroneopterin -> 2-Amino-4-hydroxy-6-hydroxymethyl-7,8-dihydropteridine + glycolaldehyde  (cytoplasm)
   Genes: 1304924.3.4462_7.peg

21. 2-amino-4-hydroxy-6-hydroxymethyldihydropteridine diphosphokinase (HPPK), EC 2.7.6.3
   2-Amino-4-hydroxy-6-hydroxymethyl-7,8-dihydropteridine + ATP -> 2-Amino-4-hydroxy-6-hydroxymethyl-7,8-dihydropteridine diphosphate + AMP + H+  (cytoplasm)
   Genes: 1304924.3.4203.peg

22. Meso-diaminopimelate D-dehydrogenase (DAPMDH), EC 1.4.1.16
   meso-2,6-Diaminoheptanedioate + H2O + NADP+ <-> H+ + L-2-Amino-6-oxopimelate + NADPH + Ammonium  (cytoplasm)
   Genes: 1304924.3.3683.peg

23. Dihydroneopterin triphosphate pyrophosphatase (DNTPPA), EC 3.6.1.-
   7,8-dihydroneopterin 3-triphosphate(4-) + H2O -> Dihydroneopterin monophosphate + H+ + Diphosphate  (cytoplasm)

24. Dihydroneopterin monophosphate dephosphorylase (DNMPPA), EC 3.6.1.-
   Dihydroneopterin monophosphate + H2O -> Dihydroneopterin + phosphate  (cytoplasm)

25. 5-Formethyltetrahydrofolate Cyclo-Ligase (FTHFCL), EC 6.3.3.2
   5-formyltetrahydrofolate(2-) + ATP -> ADP + 5,10-Methenyltetrahydrofolate + phosphate  (cytoplasm)
   Genes: WP_002916490.1 or J054_RS07200 or J054_RS24580 or WP_002905758.1 or WP_002905503.1

26. GTP 7, 8-8, 9-Dihydrolase (r0120), EC 3.5.4.16
   GTP + H2O -> Formamidopyrimidine nucleoside triphosphate  (cytoplasm)
   Genes: J054_RS01930 or J054_RS02115 or WP_002912741.1

27. Formamidopyrimidine Nucleoside Triphosphate 7, 8-8, 9-Dihydrolase (r0775), EC 3.5.4.16
   Formamidopyrimidine nucleoside triphosphate + H2O -> 2,5-Diaminopyrimidine nucleoside triphosphate + Formate + H+  (cytoplasm)
   Genes: J054_RS01930 or WP_002912741.1 or J054_RS02115

28. GTP 7, 8-8, 9-Dihydrolase (r0777), EC 3.5.4.16
   2,5-Diaminopyrimidine nucleoside triphosphate -> 2,5-Diamino-6-(5-triphosphoryl-3,4-trihydroxy-2-oxopentyl)- amino-4-oxopyrimidine  (cytoplasm)
   Genes: J054_RS01930 or WP_002912741.1 or J054_RS02115

29. 2-Amino-4-Hydroxy-6- (Erythro-1, 2, 3-Trihydroxypropyl) Dihydropteridine Triphosphate 7, 8-8, 9-Dihydrolase (r0708), EC 3.5.4.16
   7,8-dihydroneopterin 3-triphosphate(4-) + H2O -> 2,5-Diamino-6-(5-triphosphoryl-3,4-trihydroxy-2-oxopentyl)- amino-4-oxopyrimidine  (cytoplasm)
   Genes: J054_RS01930 or J054_RS02115 or WP_002912741.1